Purine catabolism in Acinetobacter baumannii ANC 4097
Subsystem of AGORA2 Acinetobacter baumannii ANC 4097, a genome-scale metabolic model of Acinetobacter baumannii ANC 4097, version 2.01. It holds 13 reactions and 13 genes.

reaction | equation | compartment | EC | gene rule | PMID
5AIZCDC: 5aizc decarboxylase | 5-amino-1-(5-phospho-D-ribosyl)imidazole-4-carboxylate + H+ -> 5-amino-1-(5-phospho-D-ribosyl)imidazole + CO2 | cytosol | 4.1.1.21 | (F912_RS04945 and F912_RS04940) or F912_RS04945 or F912_RS04940 | -
ADA: Adenosine Deaminase | Adenosine + H2O + H+ -> Inosine + Ammonium | cytosol | 3.5.4.4 | F912_RS11490 or F912_RS09155 | -
PUNP5: Purine-Nucleoside Phosphorylase (Inosine) | Inosine + phosphate <-> Hypoxanthine + alpha-D-Ribose 1-phosphate | cytosol | 2.4.2.1, 2.4.2.15 | F912_RS24705 | -
PUNP6: Purine-Nucleoside Phosphorylase (Deoxyinosine) | Deoxyinosine + phosphate <-> 2-Deoxy-D-ribose 1-phosphate + Hypoxanthine | cytosol | 2.4.2.1, 2.4.2.4 | F912_RS24705 | -
PUNP2: Purine-Nucleoside Phosphorylase (Deoxyadenosine) | 2-deoxyadenosine + phosphate <-> 2-Deoxy-D-ribose 1-phosphate + Adenine | cytosol | 2.4.2.1 | F912_RS24705 | -
PUNP4: Purine-Nucleoside Phosphorylase (Deoxyguanosine) | Deoxyguanosine + phosphate <-> 2-Deoxy-D-ribose 1-phosphate + Guanine | cytosol | 2.4.2.1, 2.4.2.4 | F912_RS24705 | -
GUAD: Guanine Deaminase | Guanine + H2O + H+ -> Ammonium + Xanthine | cytosol | 3.5.4.3 | F912_RS04895 | -
XPPT: xanthine phosphoribosyltransferase | 5-Phospho-alpha-D-ribose 1-diphosphate + Xanthine -> Diphosphate + Xanthosine 5-phosphate | cytosol | 2.4.2.22, 2.4.2.8 | F912_RS04885 or F912_RS22560 | -
r0502: Xanthine:NAD+ Oxidoreductase | H2O + NAD+ + Xanthine -> H+ + NADH + Urate | cytosol | 1.17.1.4 | F912_RS19170 and F912_RS19170 and F912_RS19165 | -
PUNP3: Purine-Nucleoside Phosphorylase (Guanosine) | Guanosine + phosphate <-> Guanine + alpha-D-Ribose 1-phosphate | cytosol | 2.4.2.1, 2.4.2.15 | F912_RS24705 | -
ALLTAH: Allantoate amidinohydrolase | allantoate + H2O <-> (-)-Ureidoglycolate + Urea | cytosol | 3.5.3.4 | F912_RS24180 | -
ALLTNR: (S)(+)-Allantoin racemase | Allantoin <-> (R)-Allantoin | cytosol | - | F912_RS13680 | -
NTD11: 5-Nucleotidase (IMP) | H2O + IMP -> Inosine + phosphate | cytosol | 3.1.3.5, 3.1.3.99 | F912_RS15175 | -